One subsystem of SRR9222231.asm1 (Gibbons-Lab/2021_microbiome_course_data), a genome-scale metabolic model of an organism or community that the file does not name: 6 reactions and 2 genes.
The model file names no subsystems; reactions are grouped by the subsystem or pathway that their identifiers have in BiGG, VMH, KEGG or MetaCyc, so a group may be only a fragment of its pathway.

- 2-Methylprop-2-enoyl-CoA + H2O => (S)-3-Hydroxyisobutyryl-CoA in the cytosol. 3-hydroxyacyl-CoA dehydratase (3-hydroxyisobutyryl-CoA) (mitochondria) (EC 4.2.1.17), no gene assigned.
- 3-Methylbut-2-enoyl-CoA + ATP + Bicarbonate => 3-Methylglutaconyl-CoA + ADP + H+ + Phosphate in the cytosol. Methylcrotonoyl-CoA carboxylase (EC 6.4.1.4), encoded by k79_102_221.
- 3-Methylglutaconyl-CoA + H2O <=> Hydroxymethylglutaryl CoA in the cytosol. Methylglutaconyl-CoA hydratase (EC 4.2.1.18), no gene assigned.
- 4-Methyl-2-oxopentanoate + Coenzyme A + Nicotinamide adenine dinucleotide <=> CO2 + Isovaleryl-CoA + Nicotinamide adenine dinucleotide - reduced in the cytosol. 2-oxoisovalerate dehydrogenase (acylating; 4-methyl-2-oxopentaoate) (EC 1.2.1.25), encoded by k79_102_173.
- 3-Methyl-2-oxobutanoate + Coenzyme A + Nicotinamide adenine dinucleotide => CO2 + Isobutyryl-CoA + Nicotinamide adenine dinucleotide - reduced in the cytosol. 2-oxoisovalerate dehydrogenase (acylating; 3-methyl-2-oxobutanoate) (EC 1.2.1.25), encoded by k79_102_173.
- (S)-3-Methyl-2-oxopentanoate + Coenzyme A + Nicotinamide adenine dinucleotide => 2-Methylbutanoyl-CoA + CO2 + Nicotinamide adenine dinucleotide - reduced in the cytosol. 2-oxoisovalerate dehydrogenase (acylating; 3-methyl-2-oxopentanoate) (EC 1.2.1.25), encoded by k79_102_173.

Genes: k79_102_221, k79_102_173

Subsystem: Valine, leucine and isoleucine degradation